model_with_databases_subs (diCenzo-Lab/011_2023_Soybean_FBA): Sulfur metabolism rn01100 Metabolic pathways rn01120 Microbial metabolism in diverse environments
Organism: an organism or community that the file does not name
3 reactions and 2 genes.

1. Leave R 1.8.4.9-RXN p
   Leave_APS + 2 Leave_GLUTATHIONE -> Leave_AMP + Leave_OXIDIZED-GLUTATHIONE + 2 Leave_PROTON + Leave_SO3  (compartment p)

2. Root R 1.8.4.9-RXN p
   Root_APS + 2 Root_GLUTATHIONE -> Root_AMP + Root_OXIDIZED-GLUTATHIONE + 2 Root_PROTON + Root_SO3  (compartment p)

3. Root R SULFITE-OXIDASE-RXN x
   Root_OXYGEN-MOLECULE + Root_SO3 + Root_WATER -> Root_HYDROGEN-PEROXIDE + Root_SULFATE  (compartment x)
   Genes: Root_GN7V-41273 or Root_GN7V-54011